One subsystem of KBase model GCF_000143165.1, a genome-scale metabolic model of Dehalogenimonas lykanthroporepellens BL-DC-9: 78 reactions and 11 genes.
The model file names no subsystems; reactions are grouped by the subsystem or pathway that their identifiers have in BiGG, VMH, KEGG or MetaCyc, so a group may be only a fragment of its pathway.

1. Lysophospholipase L1 (2-acylglycerophosphoethanolamine, n-C16:1) (periplasm), EC 3.1.1.5
   H2O + 1-Acyl-sn-glycero-3-phosphoethanolamine hexadec-9-enoyl <-> H+ + Glycerophosphoethanolamine + hexadecenoate  (cytosol)
   Genes: DEHLY_RS03975

2. Lysophospholipase L2 (2-acylglycerophosphoethanolamine, n-C12:0), EC 3.1.1.5
   H2O + 2-Acyl-sn-glycero-3-phosphoethanolamine dodecanoyl <-> H+ + Glycerophosphoethanolamine + ddca  (cytosol)
   Genes: DEHLY_RS03975

3. Lysophospholipase L1 (2-acylglycerophosphoethanolamine, n-C18:1) (periplasm), EC 3.1.1.5
   H2O + L-2-Lysophosphatidylethanolamine <-> H+ + Glycerophosphoethanolamine + octadecenoate  (cytosol)
   Genes: DEHLY_RS03975

4. Lysophospholipase L2 (2-acylglycerophosphoethanolamine, n-C16:0), EC 3.1.1.5
   H2O + 2-Acyl-sn-glycero-3-phosphoethanolamine (n-C16:0) <-> H+ + Palmitate + Glycerophosphoethanolamine  (cytosol)
   Genes: DEHLY_RS03975

5. Lysophospholipase L1 (2-acylglycerophosphotidate, n-C16:0) (periplasm), EC 3.1.1.5
   H2O + 1-hexadecanoyl-sn-glycerol 3-phosphate <-> 2 H+ + Glycerol-3-phosphate + Palmitate  (cytosol)
   Genes: DEHLY_RS03975

6. Lysophospholipase L2 (2-acylglycerophosphotidate, n-C12:0), EC 3.1.1.5
   H2O + 2-dodecanoyl-sn-glycerol 3-phosphate <-> 2 H+ + Glycerol-3-phosphate + ddca  (cytosol)
   Genes: DEHLY_RS03975

7. Lysophospholipase L1 (2-acylglycerophosphotidate, n-C12:0) (periplasm), EC 3.1.1.5
   H2O + 1-dodecanoyl-sn-glycerol 3-phosphate <-> H+ + Glycerol-3-phosphate + ddca  (cytosol)
   Genes: DEHLY_RS03975

8. Lysophospholipase L2 (2-acylglycerophosphotidate, n-C18:1), EC 3.1.1.5
   H2O + 2-octadec-11-enoyl-sn-glycerol 3-phosphate <-> 2 H+ + Glycerol-3-phosphate + octadecenoate  (cytosol)
   Genes: DEHLY_RS03975

9. Lysophospholipase L1 (2-acylglycerophosphotidate, n-C18:1) (periplasm), EC 3.1.1.5
   H2O + 1-octadec-11-enoyl-sn-glycerol 3-phosphate <-> 2 H+ + Glycerol-3-phosphate + octadecenoate  (cytosol)
   Genes: DEHLY_RS03975

10. sn-Glycerol-3-phosphate:NADP+ 2-oxidoreductase, EC 1.1.1.94
   NADP + Glycerol-3-phosphate <-> NADPH + H+ + Glycerone-phosphate  (cytosol)
   Genes: DEHLY_RS00545

11. sn-Glycerol-3-phosphate:NAD+ 2-oxidoreductase, EC 1.1.1.8, 1.1.1.94
   NAD + Glycerol-3-phosphate <-> NADH + H+ + Glycerone-phosphate  (cytosol)
   Genes: DEHLY_RS00545

12. glycerol-3-phosphate acyltransferase (C18:0), EC 2.3.1.15
   H+ + Glycerol-3-phosphate + Octadecanoyl-ACP -> ACP + 1-octadecanoyl-sn-glycerol 3-phosphate  (cytosol)
   Genes: DEHLY_RS01275 and DEHLY_RS04920 and DEHLY_RS03190 and DEHLY_RS00055 and DEHLY_RS06910 and DEHLY_RS00540

13. Lysophospholipase L1 (2-acylglycerophosphotidate, n-C18:0) (periplasm), EC 3.1.1.5
   H2O + 1-octadecanoyl-sn-glycerol 3-phosphate <-> H+ + Glycerol-3-phosphate + ocdca  (cytosol)
   Genes: DEHLY_RS03975

14. Phosphatidylglycerol synthase (n-C16:0), EC 2.7.8.5
   Glycerol-3-phosphate + CDP-1,2-dihexadecanoylglycerol <-> CMP + Phosphatidylglycerophosphate dihexadecanoyl  (cytosol)
   Genes: DEHLY_RS02625

15. Phosphatidylglycerol synthase (n-C18:1), EC 2.7.8.5
   Glycerol-3-phosphate + CDP-1,2-dioctadec-11-enoylglycerol <-> CMP + Phosphatidylglycerophosphate dioctadec-11-enoyl  (cytosol)
   Genes: DEHLY_RS02625

16. Lysophospholipase L2 (2-acylglycerophosphotidate, n-C18:0), EC 3.1.1.5
   H2O + 2-octadecanoyl-sn-glycerol 3-phosphate <-> 2 H+ + Glycerol-3-phosphate + ocdca  (cytosol)
   Genes: DEHLY_RS03975

17. Lysophospholipase L2 (2-acylglycerophosphotidate, n-C16:1), EC 3.1.1.5
   H2O + 2-hexadec-9-enoyl-sn-glycerol 3-phosphate <-> 2 H+ + Glycerol-3-phosphate + hexadecenoate  (cytosol)
   Genes: DEHLY_RS03975

18. glycerol-3-phosphate acyltransferase (C12:0), EC 2.3.1.15
   Glycerol-3-phosphate + Dodecanoyl-ACP -> ACP + 1-dodecanoyl-sn-glycerol 3-phosphate  (cytosol)
   Genes: DEHLY_RS01275 and DEHLY_RS04920 and DEHLY_RS03190 and DEHLY_RS00055 and DEHLY_RS06910 and DEHLY_RS00540

19. 1-tetradecanoyl-sn-glycerol 3-phosphate O-acyltransferase (n-C12:0), EC 2.3.1.51
   H+ + Dodecanoyl-ACP + 1-dodecanoyl-sn-glycerol 3-phosphate -> ACP + 1,2-didodecanoyl-sn-glycerol 3-phosphate  (cytosol)
   Genes: DEHLY_RS01180

20. CDP-diacylglycerol synthetase (n-C12:0), EC 2.7.7.41
   CTP + 1,2-didodecanoyl-sn-glycerol 3-phosphate <-> PPi + H+ + CDP-1,2-didodecanoylglycerol  (cytosol)
   Genes: DEHLY_RS00980

21. Phosphatidylglycerol synthase (n-C12:0), EC 2.7.8.5
   Glycerol-3-phosphate + CDP-1,2-didodecanoylglycerol <-> CMP + Phosphatidylglycerophosphate didodecanoyl  (cytosol)
   Genes: DEHLY_RS02625

22. Phosphatidylglycerol synthase (n-C18:0), EC 2.7.8.5
   Glycerol-3-phosphate + CDP-1,2-dioctadecanoylglycerol <-> CMP + Phosphatidylglycerophosphate dioctadecanoyl  (cytosol)
   Genes: DEHLY_RS02625

23. Lysophospholipase L2 (2-acylglycerophosphotidate, n-C16:0), EC 3.1.1.5
   H2O + 2-hexadecanoyl-sn-glycerol 3-phosphate <-> 2 H+ + Glycerol-3-phosphate + Palmitate  (cytosol)
   Genes: DEHLY_RS03975

24. glycerol-3-phosphate acyltransferase (C14:0), EC 2.3.1.15
   Glycerol-3-phosphate + Myristoyl-ACP -> ACP + 1-tetradecanoyl-sn-glycerol 3-phosphate  (cytosol)
   Genes: DEHLY_RS01275 and DEHLY_RS04920 and DEHLY_RS03190 and DEHLY_RS00055 and DEHLY_RS06910 and DEHLY_RS00540

25. 1-tetradecanoyl-sn-glycerol 3-phosphate O-acyltransferase (n-C14:0), EC 2.3.1.51
   H+ + Myristoyl-ACP + 1-tetradecanoyl-sn-glycerol 3-phosphate -> ACP + 1,2-ditetradecanoyl-sn-glycerol 3-phosphate  (cytosol)
   Genes: DEHLY_RS01180

26. CDP-diacylglycerol synthetase (n-C14:0), EC 2.7.7.41
   CTP + 1,2-ditetradecanoyl-sn-glycerol 3-phosphate <-> PPi + H+ + CDP-1,2-ditetradecanoylglycerol  (cytosol)
   Genes: DEHLY_RS00980

27. Phosphatidylglycerol synthase (n-C14:0), EC 2.7.8.5
   Glycerol-3-phosphate + CDP-1,2-ditetradecanoylglycerol <-> CMP + Phosphatidylglycerophosphate ditetradecanoyl  (cytosol)
   Genes: DEHLY_RS02625

28. Lysophospholipase L1 (2-acylglycerophosphotidate, n-C14:0) (periplasm), EC 3.1.1.5
   H2O + 1-tetradecanoyl-sn-glycerol 3-phosphate <-> H+ + Glycerol-3-phosphate + Myristic acid  (cytosol)
   Genes: DEHLY_RS03975

29. glycerol-3-phosphate acyltransferase (C18:1), EC 2.3.1.15
   2 H+ + Glycerol-3-phosphate + Octadecenoyl-ACP -> ACP + 1-octadec-11-enoyl-sn-glycerol 3-phosphate  (cytosol)
   Genes: DEHLY_RS01275 and DEHLY_RS04920 and DEHLY_RS03190 and DEHLY_RS00055 and DEHLY_RS06910 and DEHLY_RS00540

30. 1-octadec-7-enoyl-sn-glycerol 3-phosphate O-acyltransferase (n-C18:1), EC 2.3.1.51
   H+ + Octadecenoyl-ACP + 1-octadec-11-enoyl-sn-glycerol 3-phosphate -> ACP + 1,2-dioctadec-11-enoyl-sn-glycerol 3-phosphate  (cytosol)
   Genes: DEHLY_RS01180

31. CDP-diacylglycerol synthetase (n-C18:1), EC 2.7.7.41
   CTP + 1,2-dioctadec-11-enoyl-sn-glycerol 3-phosphate <-> PPi + H+ + CDP-1,2-dioctadec-11-enoylglycerol  (cytosol)
   Genes: DEHLY_RS00980

32. Phosphatidylglycerol synthase (n-C14:1), EC 2.7.8.5
   Glycerol-3-phosphate + CDP-1,2-ditetradec-7-enoylglycerol <-> CMP + Phosphatidylglycerophosphate ditetradec-7-enoyl  (cytosol)
   Genes: DEHLY_RS02625

33. Lysophospholipase L2 (2-acylglycerophosphotidate, n-C14:0), EC 3.1.1.5
   H2O + 2-tetradecanoyl-sn-glycerol 3-phosphate <-> 2 H+ + Glycerol-3-phosphate + Myristic acid  (cytosol)
   Genes: DEHLY_RS03975

34. glycerol-3-phosphate acyltransferase (C14:1), EC 2.3.1.15
   2 H+ + Glycerol-3-phosphate + Tetradecenoyl-ACP -> ACP + 1-tetradec-7-enoyl-sn-glycerol 3-phosphate  (cytosol)
   Genes: DEHLY_RS01275 and DEHLY_RS04920 and DEHLY_RS03190 and DEHLY_RS00055 and DEHLY_RS06910 and DEHLY_RS00540

35. Lysophospholipase L1 (2-acylglycerophosphotidate, n-C14:1) (periplasm), EC 3.1.1.5
   H2O + 1-tetradec-7-enoyl-sn-glycerol 3-phosphate -> 2 H+ + Glycerol-3-phosphate + tetradecenoate  (cytosol)
   Genes: DEHLY_RS03975

36. glycerol-3-phosphate acyltransferase (C16:1), EC 2.3.1.15
   2 H+ + Glycerol-3-phosphate + Hexadecenoyl-ACP -> ACP + 1-hexadec-9-enoyl-sn-glycerol 3-phosphate  (cytosol)
   Genes: DEHLY_RS01275 and DEHLY_RS04920 and DEHLY_RS03190 and DEHLY_RS00055 and DEHLY_RS06910 and DEHLY_RS00540

37. 1-hexadec-7-enoyl-sn-glycerol 3-phosphate O-acyltransferase (n-C16:1), EC 2.3.1.51
   H+ + Hexadecenoyl-ACP + 1-hexadec-9-enoyl-sn-glycerol 3-phosphate -> ACP + 1,2-dihexadec-9-enoyl-sn-glycerol 3-phosphate  (cytosol)
   Genes: DEHLY_RS01180

38. CDP-diacylglycerol synthetase (n-C16:1), EC 2.7.7.41
   CTP + 1,2-dihexadec-9-enoyl-sn-glycerol 3-phosphate <-> PPi + H+ + CDP-1,2-dihexadec-9-enoylglycerol  (cytosol)
   Genes: DEHLY_RS00980

39. Phosphatidylglycerol synthase (n-C16:1), EC 2.7.8.5
   Glycerol-3-phosphate + CDP-1,2-dihexadec-9-enoylglycerol <-> CMP + Phosphatidylglycerophosphate dihexadec-9-enoyl  (cytosol)
   Genes: DEHLY_RS02625

40. Lysophospholipase L1 (2-acylglycerophosphotidate, n-C16:1) (periplasm), EC 3.1.1.5
   H2O + 1-hexadec-9-enoyl-sn-glycerol 3-phosphate <-> 2 H+ + Glycerol-3-phosphate + hexadecenoate  (cytosol)
   Genes: DEHLY_RS03975

41. glycerol-3-phosphate acyltransferase (C16:0), EC 2.3.1.15
   2 H+ + Glycerol-3-phosphate + Palmitoyl-ACP -> ACP + 1-hexadecanoyl-sn-glycerol 3-phosphate  (cytosol)
   Genes: DEHLY_RS01275 and DEHLY_RS04920 and DEHLY_RS03190 and DEHLY_RS00055 and DEHLY_RS06910 and DEHLY_RS00540

42. 1-hexadecanoyl-sn-glycerol 3-phosphate O-acyltransferase (n-C16:0), EC 2.3.1.51
   H+ + Palmitoyl-ACP + 1-hexadecanoyl-sn-glycerol 3-phosphate -> ACP + 1,2-dihexadecanoyl-sn-glycerol 3-phosphate  (cytosol)
   Genes: DEHLY_RS01180

43. CDP-diacylglycerol synthetase (n-C16:0), EC 2.7.7.41
   CTP + 1,2-dihexadecanoyl-sn-glycerol 3-phosphate <-> PPi + H+ + CDP-1,2-dihexadecanoylglycerol  (cytosol)
   Genes: DEHLY_RS00980

44. sn-Glycero-3-phosphoethanolamine glycerophosphohydrolase, EC 3.1.4.2, 3.1.4.46
   H+ + Glycerol-3-phosphate + Aminoethanol -> H2O + Glycerophosphoethanolamine  (cytosol)

45. Lysophospholipase L2 (2-acylglycerophosphoethanolamine, n-C18:1), EC 3.1.1.5
   H2O + 2-Acyl-sn-glycero-3-phosphoethanolamine octadec-11-enoyl <-> H+ + Glycerophosphoethanolamine + octadecenoate  (cytosol)
   Genes: DEHLY_RS03975

46. Lysophospholipase L2 (2-acylglycerophosphoethanolamine, n-C14:0), EC 3.1.1.5
   H2O + 2-Acyl-sn-glycero-3-phosphoethanolamine tetradecanoyl <-> H+ + Glycerophosphoethanolamine + Myristic acid  (cytosol)
   Genes: DEHLY_RS03975

47. Lysophospholipase L2 (2-acylglycerophosphoethanolamine, n-C18:0), EC 3.1.1.5
   H2O + 2-Acyl-sn-glycero-3-phosphoethanolamine (n-C18:0) <-> H+ + Glycerophosphoethanolamine + ocdca  (cytosol)
   Genes: DEHLY_RS03975

48. Lysophospholipase L1 (2-acylglycerophosphoethanolamine, n-C14:0) (periplasm), EC 3.1.1.5
   H2O + 1-Acyl-sn-glycero-3-phosphoethanolamine tetradecanoyl <-> H+ + Glycerophosphoethanolamine + Myristic acid  (cytosol)
   Genes: DEHLY_RS03975

49. Lysophospholipase L1 (2-acylglycerophosphoethanolamine, n-C12:0) (periplasm), EC 3.1.1.5
   H2O + 1-Acyl-sn-glycero-3-phosphoethanolamine dodecanoyl <-> H+ + Glycerophosphoethanolamine + ddca  (cytosol)
   Genes: DEHLY_RS03975

50. Lysophospholipase L1 (2-acylglycerophosphoethanolamine, n-C16:0) (periplasm), EC 3.1.1.5
   H2O + 1-Acyl-sn-glycero-3-phosphoethanolamine hexadecanoyl <-> H+ + Palmitate + Glycerophosphoethanolamine  (cytosol)
   Genes: DEHLY_RS03975

51. Lysophospholipase L1 (2-acylglycerophosphoglycerol, n-C16:0) (periplasm), EC 3.1.1.5
   H2O + 1-Acyl-sn-glycero-3-phosphoglycerol hexadecanoyl <-> H+ + Palmitate + Glycerophosphoglycerol  (cytosol)
   Genes: DEHLY_RS03975

52. Lysophospholipase L2 (2-acylglycerophosphoglycerol, n-C16:0), EC 3.1.1.5
   H2O + 2-Acyl-sn-glycero-3-phosphoglycerol hexadecanoyl <-> H+ + Palmitate + Glycerophosphoglycerol  (cytosol)
   Genes: DEHLY_RS03975

53. Lysophospholipase L1 (2-acylglycerophosphoglycerol, n-C16:1) (periplasm), EC 3.1.1.5
   H2O + 1-Acyl-sn-glycero-3-phosphoglycerol hexadec-9-enoyl <-> H+ + Glycerophosphoglycerol + hexadecenoate  (cytosol)
   Genes: DEHLY_RS03975

54. Lysophospholipase L2 (2-acylglycerophosphoglycerol, n-C12:0), EC 3.1.1.5
   H2O + 2-Acyl-sn-glycero-3-phosphoglycerol dodecanoyl <-> H+ + ddca + Glycerophosphoglycerol  (cytosol)
   Genes: DEHLY_RS03975

55. Lysophospholipase L1 (2-acylglycerophosphoglycerol, n-C12:0) (periplasm), EC 3.1.1.5
   H2O + 1-Acyl-sn-glycero-3-phosphoglycerol dodecanoyl <-> H+ + ddca + Glycerophosphoglycerol  (cytosol)
   Genes: DEHLY_RS03975

56. Lysophospholipase L1 (2-acylglycerophosphoglycerol, n-C18:0) (periplasm), EC 3.1.1.5
   H2O + 1-Acyl-sn-glycero-3-phosphoglycerol octadecanoyl <-> H+ + ocdca + Glycerophosphoglycerol  (cytosol)
   Genes: DEHLY_RS03975

57. Lysophospholipase L2 (2-acylglycerophosphoglycerol, n-C18:0), EC 3.1.1.5
   H2O + 2-Acyl-sn-glycero-3-phosphoglycerol octadecanoyl <-> H+ + ocdca + Glycerophosphoglycerol  (cytosol)
   Genes: DEHLY_RS03975

58. Phospholipase A2 (phosphatidylethanolamine, n-C18:0) (periplasm), EC 3.1.1.4
   3 H+ + ocdca + L-2-Lysophosphatidylethanolamine -> H2O + phosphatidylethanolamine dioctadecanoyl  (cytosol)

59. Lysophospholipase L1 (2-acylglycerophosphoglycerol, n-C14:1) (periplasm), EC 3.1.1.5
   H2O + 1-Acyl-sn-glycero-3-phosphoglycerol tetradec-7-enoyl <-> H+ + Glycerophosphoglycerol + tetradecenoate  (cytosol)
   Genes: DEHLY_RS03975

60. Lysophospholipase L2 (2-acylglycerophosphoglycerol, n-C14:0), EC 3.1.1.5
   H2O + 2-Acyl-sn-glycero-3-phosphoglycerol tetradecanoyl <-> H+ + Glycerophosphoglycerol + Myristic acid  (cytosol)
   Genes: DEHLY_RS03975

61. Lysophospholipase L2 (2-acylglycerophosphoglycerol, n-C18:1), EC 3.1.1.5
   H2O + 2-Acyl-sn-glycero-3-phosphoglycerol octadec-11-enoyl <-> H+ + Glycerophosphoglycerol + octadecenoate  (cytosol)
   Genes: DEHLY_RS03975

62. Lysophospholipase L1 (2-acylglycerophosphoglycerol, n-C14:0) (periplasm), EC 3.1.1.5
   H2O + 1-Acyl-sn-glycero-3-phosphoglycerol tetradecanoyl <-> H+ + Glycerophosphoglycerol + Myristic acid  (cytosol)
   Genes: DEHLY_RS03975

63. Lysophospholipase L1 (2-acylglycerophosphoglycerol, n-C18:1) (periplasm), EC 3.1.1.5
   H2O + 1-Acyl-sn-glycero-3-phosphoglycerol octadec-11-enoyl <-> H+ + Glycerophosphoglycerol + octadecenoate  (cytosol)
   Genes: DEHLY_RS03975

64. Lysophospholipase L2 (2-acylglycerophosphoglycerol, n-C16:1), EC 3.1.1.5
   H2O + 2-Acyl-sn-glycero-3-phosphoglycerol hexadec-9-enoyl <-> H+ + Glycerophosphoglycerol + hexadecenoate  (cytosol)
   Genes: DEHLY_RS03975

65. Lysophospholipase L2 (2-acylglycerophosphoethanolamine, n-C16:1), EC 3.1.1.5
   H2O + 2-Acyl-sn-glycero-3-phosphoethanolamine hexadec-9-enoyl <-> H+ + Glycerophosphoethanolamine + hexadecenoate  (cytosol)
   Genes: DEHLY_RS03975

66. Lysophospholipase L1 (2-acylglycerophosphoethanolamine, n-C14:1) (periplasm), EC 3.1.1.5
   H2O + 1-Acyl-sn-glycero-3-phosphoethanolamine tetradec-7-enoyl <-> H+ + Glycerophosphoethanolamine + tetradecenoate  (cytosol)
   Genes: DEHLY_RS03975

67. 1-tetradec-7-enoyl-sn-glycerol 3-phosphate O-acyltransferase (n-C14:1), EC 2.3.1.51
   H+ + Tetradecenoyl-ACP + 1-tetradec-7-enoyl-sn-glycerol 3-phosphate -> ACP + 1,2-ditetradec-7-enoyl-sn-glycerol 3-phosphate  (cytosol)
   Genes: DEHLY_RS01180

68. CDP-diacylglycerol synthetase (n-C14:1), EC 2.7.7.41
   CTP + 1,2-ditetradec-7-enoyl-sn-glycerol 3-phosphate <-> PPi + H+ + CDP-1,2-ditetradec-7-enoylglycerol  (cytosol)
   Genes: DEHLY_RS00980

69. 1-octadecanoyl-sn-glycerol 3-phosphate O-acyltransferase (n-C18:0), EC 2.3.1.51
   2 H+ + Octadecanoyl-ACP + 1-octadecanoyl-sn-glycerol 3-phosphate -> ACP + 1,2-dioctadecanoyl-sn-glycerol 3-phosphate  (cytosol)
   Genes: DEHLY_RS01180

70. CDP-diacylglycerol synthetase (n-C18:0), EC 2.7.7.41
   CTP + 1,2-dioctadecanoyl-sn-glycerol 3-phosphate <-> PPi + H+ + CDP-1,2-dioctadecanoylglycerol  (cytosol)
   Genes: DEHLY_RS00980

71. Phosphatidylserine syntase (n-C18:0), EC 2.7.8.8
   L-Serine + CDP-1,2-dioctadecanoylglycerol -> CMP + 2 H+ + phosphatidylserine dioctadecanoyl  (cytosol)

72. Phosphatidylserine decarboxylase (n-C18:0), EC 4.1.1.65
   2 H+ + phosphatidylserine dioctadecanoyl -> CO2 + phosphatidylethanolamine dioctadecanoyl  (cytosol)

73. cardiolipin hydrolase (periplasm, n-C18:0)
   1,2-dioctadecanoyl-sn-glycerol 3-phosphate + Phosphatidylglycerol dioctadecanoyl -> H2O + cardiolipin tetraoctadecanoyl  (cytosol)

74. cardiolipin synthase (periplasmic, n-C18:0)
   Glycerol + cardiolipin tetraoctadecanoyl -> 2 Phosphatidylglycerol dioctadecanoyl  (cytosol)

75. Lysophospholipase L2 (2-acylglycerophosphoglycerol, n-C14:1), EC 3.1.1.5
   H2O + 2-Acyl-sn-glycero-3-phosphoglycerol tetradec-7-enoyl -> H+ + Glycerophosphoglycerol + tetradecenoate  (cytosol)
   Genes: DEHLY_RS03975

76. Lysophospholipase L2 (2-acylglycerophosphoethanolamine, n-C14:1), EC 3.1.1.5
   H2O + 2-Acyl-sn-glycero-3-phosphoethanolamine tetradec-7-enoyl -> H+ + Glycerophosphoethanolamine + tetradecenoate  (cytosol)
   Genes: DEHLY_RS03975

77. Lysophospholipase L1 (2-acylglycerophosphoethanolamine, n-C18:0) (periplasm), EC 3.1.1.5
   H2O + H+ + L-2-Lysophosphatidylethanolamine -> Glycerophosphoethanolamine + ocdca  (cytosol)
   Genes: DEHLY_RS03975

78. Lysophospholipase L2 (2-acylglycerophosphotidate, n-C14:1), EC 3.1.1.5
   H2O + 2-tetradec-7-enoyl-sn-glycerol 3-phosphate -> 2 H+ + Glycerol-3-phosphate + tetradecenoate  (cytosol)
   Genes: DEHLY_RS03975

Genes: DEHLY_RS03975, DEHLY_RS01180, DEHLY_RS00980, DEHLY_RS00545, DEHLY_RS01275, DEHLY_RS04920, DEHLY_RS03190, DEHLY_RS00055, DEHLY_RS06910, DEHLY_RS00540, DEHLY_RS02625

Subsystem: Glycerophospholipid metabolism